Path2Models BMID000000141473: Propanoate metabolism
Organism: Shigella dysenteriae serotype 1 (strain Sd197)
11 reactions and 23 genes.
The model assigns no subsystems; reactions are grouped by the KEGG pathway of their KEGG reaction, so a group may be only a fragment of its pathway. Arrows are two-way because the pipeline did not curate directions.

- H2O + acryloyl-CoA(4-) <-> 3-hydroxypropanoyl-CoA(4-) in the intracellular. 3-Hydroxypropionyl-CoA hydro-lyase (EC 4.2.1.116, 4.2.1.17), encoded by SDY_2542 or SDY_3899.
- methylglyoxal + phosphate <-> glycerone phosphate in the intracellular. glycerone-phosphate phosphate-lyase (methylglyoxal-forming) (EC 4.2.3.3), encoded by SDY_0938 or MetaCyc_GJEW_934_MONOMER.
- H(+) + NADH(2-) + (S)-lactaldehyde <-> propane-1,2-diol + NAD(+) in the intracellular. Propane-1,2-diol:NAD+ oxidoreductase (EC 1.1.1.77), encoded by SDY_3016.
- H(+) + NADH(2-) + propanal <-> propan-1-ol + NAD(+) in the intracellular. Propane-1,3-diol:NAD+ 1-oxidoreductase (EC 1.1.1.1, 1.1.1.202), encoded by MetaCyc_GJEW_1291_MONOMER or MetaCyc_GJEW_1482_MONOMER or MetaCyc_GJEW_1604_MONOMER.
- H(+) + malonyl-CoA(5-) + ADP + phosphate <-> acetyl-CoA(4-) + ATP + bicarbonate in the intracellular. Acetyl-CoA:carbon-dioxide ligase (ADP-forming) (EC 6.4.1.2), encoded by SDY_0201 or SDY_2515 or SDY_3432 or SDY_3433.
- ATP + propionate <-> propanoyl phosphate + ADP in the intracellular. ATP:propanoate phosphotransferase (EC 2.7.2.1, 2.7.2.15), encoded by SDY_3307 or SDY_2492 or MetaCyc_GJEW_3303_MONOMER.
- CoA + propanoyl phosphate <-> propionyl-CoA(4-) + phosphate in the intracellular. propanoyl-CoA:phosphate propanoyltransferase (EC 2.3.1.8, 2.3.1.n10), encoded by SDY_2493.
- formate + propionyl-CoA(4-) <-> CoA + 2-oxobutanoate in the intracellular. propanoyl-CoA:formate C-propanoyltransferase (EC 2.3.1.54), encoded by SDY_0764 or SDY_2358 or SDY_3306 or SDY_3786.
- (2S,3R)-3-hydroxybutane-1,2,3-tricarboxylate <-> (Z)-but-2-ene-1,2,3-tricarboxylate + H2O in the intracellular. (2S,3R)-3-Hydroxybutane-1,2,3-tricarboxylate hydro-lyase (EC 4.2.1.99), encoded by SDY_0025.
- ADP + phosphate + succinyl-CoA(5-) <-> CoA + succinate(2-) + ATP in the intracellular. Succinate:CoA ligase (ADP-forming) (EC 6.2.1.4, 6.2.1.5), encoded by SDY_0666 or SDY_0667.
- H(+) + CoA + succinate(2-) + GTP <-> GDP(2-) + phosphate + succinyl-CoA(5-) in the intracellular. Succinate:CoA ligase (GDP-forming) (EC 6.2.1.4), encoded by SDY_0666 or SDY_0667.